SRR9221904.asm1 (Gibbons-Lab/2021_microbiome_course_data): Tyrosine, Tryptophan, and Phenylalanine Metabolism
Organism: an organism or community that the file does not name
17 reactions and 13 genes.
The model file names no subsystems; reactions are grouped by the subsystem or pathway that their identifiers have in BiGG, VMH, KEGG or MetaCyc, so a group may be only a fragment of its pathway.

- D-Erythrose 4-phosphate + H2O + Phosphoenolpyruvate => 2-Dehydro-3-deoxy-D-arabino-heptonate 7-phosphate + Phosphate in the cytosol. 3-deoxy-D-arabino-heptulosonate 7-phosphate synthetase (EC 2.5.1.54), encoded by k79_100_44.
- 2-Dehydro-3-deoxy-D-arabino-heptonate 7-phosphate => 3-Dehydroquinate + Phosphate in the cytosol. 3-dehydroquinate synthase (EC 4.2.3.4), encoded by k79_100_95 or k79_107_84.
- 3-Dehydroquinate => 3-Dehydroshikimate + H2O in the cytosol. 3-dehydroquinate dehydratase, irreversible (EC 4.2.1.10), encoded by k79_100_95 or k79_105_7 or k79_79_19.
- 3-Dehydroshikimate + H+ + NADPH <=> NADP+ + Shikimate in the cytosol. Shikimate dehydrogenase (EC 1.1.1.25, 1.1.1.282), encoded by k79_100_95 or k79_94_11.
- ATP + Shikimate => ADP + H+ + Shikimate 5-phosphate in the cytosol. Shikimate kinase (EC 2.7.1.71), encoded by k79_100_95 or k79_107_84.
- Phosphoenolpyruvate + Shikimate 5-phosphate <=> 5-O-(1-Carboxyvinyl)-3-phosphoshikimate + Phosphate in the cytosol. 3-phosphoshikimate 1-carboxyvinyltransferase (EC 2.5.1.19), encoded by k79_100_94 or k79_100_95.
- 5-O-(1-Carboxyvinyl)-3-phosphoshikimate => Chorismate + Phosphate in the cytosol. Chorismate synthase (EC 4.2.3.5), encoded by k79_100_96.
- Chorismate => Prephenate in the cytosol. Chorismate mutase (EC 5.4.99.5), encoded by k79_100_44.
- NAD+ + Prephenate => 3-(4-Hydroxyphenyl)pyruvate + CO2 + NADH in the cytosol. Prephenate dehydrogenase (EC 1.3.1.12), encoded by k79_100_94.
- 2-Oxoglutarate + L-Tyrosine <=> 3-(4-Hydroxyphenyl)pyruvate + L-Glutamate in the cytosol. Tyrosine transaminase (EC 2.6.1.1, 2.6.1.5, 2.6.1.57, 2.6.1.9), encoded by k79_21_23 or k79_37_60 or k79_61_20 or k79_69_50.
- 3-(4-Hydroxyphenyl)pyruvate + L-Glutamate => 2-Oxoglutarate + L-Tyrosine in the cytosol. Tyrosine transaminase  irreversible (EC 2.6.1.1, 2.6.1.5, 2.6.1.57, 2.6.1.9), encoded by k79_69_50 or k79_98_51.
- 2-Oxoglutarate + L-Phenylalanine <=> L-Glutamate + Phenylpyruvate in the cytosol. Phenylalanine transaminase (EC 2.6.1.1, 2.6.1.5, 2.6.1.57, 2.6.1.9), encoded by k79_21_23 or k79_37_60 or k79_61_20 or k79_69_50 or k79_98_51.
- H+ + Prephenate => CO2 + H2O + Phenylpyruvate in the cytosol. Prephenate dehydratase (EC 4.2.1.51, 4.2.1.91), encoded by k79_100_44.
- Anthranilate + 5-Phospho-alpha-D-ribose 1-diphosphate => Diphosphate + N-(5-Phospho-D-ribosyl)anthranilate in the cytosol. Anthranilate phosphoribosyltransferase (EC 2.4.2.18), no gene assigned.
- N-(5-Phospho-D-ribosyl)anthranilate => 1-(2-Carboxyphenylamino)-1-deoxy-D-ribulose 5-phosphate in the cytosol. Phosphoribosylanthranilate isomerase (irreversible) (EC 5.3.1.24), no gene assigned.
- 1-(2-Carboxyphenylamino)-1-deoxy-D-ribulose 5-phosphate + H+ => C'-(3-Indolyl)-glycerol 3-phosphate + CO2 + H2O in the cytosol. Indole-3-glycerol-phosphate synthase (EC 4.1.1.48), no gene assigned.
- C'-(3-Indolyl)-glycerol 3-phosphate + L-Serine => Glyceraldehyde 3-phosphate + H2O + L-Tryptophan in the cytosol. Tryptophan synthase (indoleglycerol phosphate) (EC 4.2.1.20), no gene assigned.

Genes: k79_100_44, k79_100_96, k79_100_95, k79_107_84, k79_105_7, k79_79_19, k79_21_23, k79_37_60, k79_61_20, k79_69_50, k79_98_51, k79_100_94, k79_94_11